1623.0 (lanl/friendlyNets): Glycine, serine and threonine metabolism
Organism: Ligilactobacillus ruminis
13 reactions and 19 genes.
The model file names no subsystems; reactions are grouped by the subsystem or pathway that their identifiers have in BiGG, VMH, KEGG or MetaCyc, so a group may be only a fragment of its pathway.

1. L-serine ammonia-lyase, EC 4.2.1.13, 4.3.1.17, 4.3.1.19
   L-Serine -> NH3 + Pyruvate  (cytosol)
   Genes: WP_003697122.1 and WP_003692572.1

2. ATP:L-aspartate 4-phosphotransferase, EC 2.7.2.4
   ATP + L-Aspartate <-> 4-Phospho-L-aspartate + ADP  (cytosol)
   Genes: WP_003698701.1 or WP_003692259.1

3. L-Aspartate-4-semialdehyde:NADP+ oxidoreductase (phosphorylating), EC 1.2.1.11
   NADPH + H+ + 4-Phospho-L-aspartate -> NADP + Phosphate + L-Aspartate4-semialdehyde  (cytosol)
   Genes: WP_003698013.1

4. L-Homoserine:NAD+ oxidoreductase, EC 1.1.1.3
   L-Homoserine + NAD <-> NADH + H+ + L-Aspartate4-semialdehyde  (cytosol)
   Genes: WP_003695737.1

5. L-Homoserine:NADP+ oxidoreductase, EC 1.1.1.3
   NADP + L-Homoserine <-> NADPH + H+ + L-Aspartate4-semialdehyde  (cytosol)
   Genes: WP_003695737.1

6. ATP:(R)-glycerate 3-phosphotransferase, EC 2.7.1.31
   Glycerate + ATP -> 3-Phosphoglycerate + ADP + H+  (cytosol)
   Genes: WP_003698806.1 or WP_003696952.1

7. 3-Phospho-D-glycerate:NAD+ 2-oxidoreductase, EC 1.1.1.95
   NAD + 3-Phosphoglycerate <-> 3-Phosphonooxypyruvate + NADH + H+  (cytosol)
   Genes: WP_003692296.1 or WP_003692081.1

8. 3-Phosphoserine:2-oxoglutarate aminotransferase, EC 2.6.1.52
   phosphoserine + 2-Oxoglutarate <-> L-Glutamate + 3-Phosphonooxypyruvate  (cytosol)
   Genes: WP_003692297.1

9. ATP:L-homoserine O-phosphotransferase, EC 2.7.1.39
   ATP + L-Homoserine -> O-Phospho-L-homoserine + ADP + H+  (cytosol)
   Genes: WP_003697789.1

10. O-phospho-L-homoserine phosphate-lyase (adding water;L-threonine-forming), EC 4.2.3.1, 4.2.99.2
   H2O + O-Phospho-L-homoserine -> Phosphate + L-Threonine  (cytosol)
   Genes: WP_003697790.1

11. choline dehydrogenase, EC 1.1.1.1
   NAD + Choline <-> Betaine aldehyde + NADH + H+  (cytosol)
   Genes: WP_003692135.1 or WP_003697279.1 or WP_003696278.1 or WP_003695956.1

12. L-serine hydro-lyase [adding 1-C-(indol-3-yl)glycerol 3-phosphate; L-tryptophan and glyceraldehyde-3-phosphate-forming], EC 4.2.1.20
   L-Serine + Indoleglycerol phosphate -> H2O + L-Tryptophan + Glyceraldehyde3-phosphate  (cytosol)
   Genes: WP_003697969.1 and WP_003697971.1

13. L-serine hydro-lyase (adding homocysteine; L-cystathionine-forming), EC 4.2.1.22
   L-Serine + Homocysteine -> H2O + (2R)-2-azaniumyl-4-{[(2R)-2-azaniumyl-2-carboxylatoethyl]sulfanyl}butanoate  (cytosol)

Genes: WP_003697122.1, WP_003692572.1, WP_003698701.1, WP_003692259.1, WP_003698806.1, WP_003696952.1, WP_003695737.1, WP_003698013.1, WP_003697789.1, WP_003697790.1, WP_003692296.1, WP_003692081.1, WP_003692135.1, WP_003697279.1, WP_003696278.1, WP_003695956.1, WP_003697969.1, WP_003697971.1, WP_003692297.1